One subsystem of iMM904_NADcorrected_1127_FTHFLm_YPD (tlawrence3/Tasmanian-Devil), a genome-scale metabolic model of Saccharomyces cerevisiae S288C: 13 reactions and 14 genes.

1. N acetylglucosamine 6 phosphate synthase, EC 2.3.1.4
   Acetyl_CoA + D Glucosamine 6 phosphate <=> N Acetyl D glucosamine 6 phosphate + Coenzyme_A + H  (cytoplasm)
   Genes: GNA1

2. phosphoacetylglucosamine mutase, EC 5.4.2.3
   N Acetyl D glucosamine 6 phosphate <=> N Acetyl D glucosamine 1 phosphate  (cytoplasm)
   Genes: PCM1

3. UDP N acetylglucosamine diphosphorylase, EC 2.7.7.23
   N Acetyl D glucosamine 1 phosphate + H + UTP <=> Diphosphate + UDP N acetyl D galactosamine  (cytoplasm)
   Genes: QRI1

4. chitin synthase
   UDP N acetyl D galactosamine => Chitin monomer + H + UDP  (cytoplasm)
   Genes: CHS1 or CHS2 or CHS3

5. glucosamine 6 phosphate deaminase, EC 3.5.99.6
   D Glucosamine 6 phosphate + H2O => D Fructose 6 phosphate + Ammonium  (cytoplasm)

6. 1 pyrroline 5 carboxylate dehydrogenase mitochondrial, EC 1.2.1.88, 1.5.1.12
   1 Pyrroline 5 carboxylate + 2 H2O + NAD+ => L_Glutamate + H + Nicotinamide adenine dinucleotide reduced  (mitochondrion)

7. D1 pyrroline 5 carboxylate dehydrogenase mitochondrial, EC 1.5.1.12
   L Glutamate 5 semialdehyde + H2O + NADP+ => L_Glutamate + 2 H + Nicotinamide adenine dinucleotide phosphate reduced  (mitochondrion)
   Genes: PUT2

8. 4 aminobutyrate transaminase, EC 2.6.1.19
   4_Aminobutanoate + 2_Oxoglutarate => L_Glutamate + Succinic_semialdehyde  (cytoplasm)
   Genes: UGA1

9. Glutamate Decarboxylase, EC 4.1.1.15
   L_Glutamate + H => 4_Aminobutanoate + CO2  (cytoplasm)
   Genes: GAD1

10. glutamate dehydrogenase NAD, EC 1.4.1.2, 1.4.1.3, 1.4.1.4
   L_Glutamate + H2O + NAD+ => 2_Oxoglutarate + H + Nicotinamide adenine dinucleotide reduced + Ammonium  (cytoplasm)
   Genes: GDH2

11. glutamate dehydrogenase NADP
   2_Oxoglutarate + H + Nicotinamide adenine dinucleotide phosphate reduced + Ammonium => L_Glutamate + H2O + NADP+  (cytoplasm)
   Genes: GDH1 or GDH3

12. glutamate synthase NADH2, EC 1.4.1.14
   2_Oxoglutarate + L_Glutamine + H + Nicotinamide adenine dinucleotide reduced => 2 L_Glutamate + NAD+  (cytoplasm)
   Genes: GLT1

13. succinate semialdehyde dehydrogenase NADP, EC 1.2.1.16, 1.2.1.79
   H2O + NADP+ + Succinic_semialdehyde => 2 H + Nicotinamide adenine dinucleotide phosphate reduced + Succinate  (cytoplasm)
   Genes: UGA2

Subsystem: Glutamate metabolism